One subsystem of iSF_1195 (pascalaldo/bigg_models_data), a genome-scale metabolic model of an organism or community that the file does not name: 10 reactions and 9 genes.
The model file names no subsystems; reactions are grouped by the subsystem or pathway that their identifiers have in BiGG, VMH, KEGG or MetaCyc, so a group may be only a fragment of its pathway.

- ATP + alpha-D-Ribose 5-phosphate <=> AMP + H+ + 5-Phospho-alpha-D-ribose 1-diphosphate in the cytosol. phosphoribosylpyrophosphate synthetase (EC 2.7.6.1), encoded by SF1210.
- ATP + 5-Phospho-alpha-D-ribose 1-diphosphate => Diphosphate + 1-(5-Phosphoribosyl)-ATP in the cytosol. ATP phosphoribosyltransferase (EC 2.4.2.17), encoded by SF2081.
- H2O + 1-(5-Phosphoribosyl)-ATP => H+ + Diphosphate + 1-(5-Phosphoribosyl)-AMP in the cytosol. phosphoribosyl-ATP pyrophosphatase (EC 3.6.1.31), encoded by SF2088.
- H2O + 1-(5-Phosphoribosyl)-AMP => 1-(5-Phosphoribosyl)-5-[(5-phosphoribosylamino)methylideneamino]imidazole-4-carboxamide in the cytosol. phosphoribosyl-AMP cyclohydrolase (EC 3.5.4.19), encoded by SF2088.
- 1-(5-Phosphoribosyl)-5-[(5-phosphoribosylamino)methylideneamino]imidazole-4-carboxamide <=> 5-[(5-phospho-1-deoxyribulos-1-ylamino)methylideneamino]-1-(5-phosphoribosyl)imidazole-4-carboxamide in the cytosol. 1-(5-phosphoribosyl)-5-[(5-phosphoribosylamino)methylideneamino)imidazole-4-carboxamide isomerase (EC 5.3.1.16), encoded by SF2086.
- L-Glutamine + 5-[(5-phospho-1-deoxyribulos-1-ylamino)methylideneamino]-1-(5-phosphoribosyl)imidazole-4-carboxamide => 5-Amino-1-(5-Phospho-D-ribosyl)imidazole-4-carboxamide + D-erythro-1-(Imidazol-4-yl)glycerol 3-phosphate + L-Glutamate + H+ in the cytosol. Imidazole-glycerol-3-phosphate synthase (EC 2.4.2.-, 4.1.3.-, 4.3.2.), encoded by SF2085 and SF2087.
- D-erythro-1-(Imidazol-4-yl)glycerol 3-phosphate => H2O + 3-(Imidazol-4-yl)-2-oxopropyl phosphate in the cytosol. imidazoleglycerol-phosphate dehydratase (EC 4.2.1.19), encoded by SF2084.
- L-Glutamate + 3-(Imidazol-4-yl)-2-oxopropyl phosphate => 2-Oxoglutarate + L-Histidinol phosphate in the cytosol. histidinol-phosphate transaminase (EC 2.6.1.9), encoded by SF2083.
- H2O + L-Histidinol phosphate => L-Histidinol + Phosphate in the cytosol. histidinol-phosphatase (EC 3.1.3.15), encoded by SF2084.
- H2O + L-Histidinol + 2 Nicotinamide adenine dinucleotide => 3 H+ + L-Histidine + 2 Nicotinamide adenine dinucleotide - reduced in the cytosol. histidinol dehydrogenase (EC 1.1.1.23), encoded by SF2082.

Subsystem: Histidine metabolism